Tryptophan metabolism in an organism or community that the file does not name
Subsystem of Model Exported from COBRA Toolbox (emilpaulitz/PCM), a genome-scale metabolic model of an organism or community that the file does not name. It holds 18 reactions and 16 genes.

reaction | equation | compartment | EC | gene rule | PMID
rxn01931 | 3-Hydroxyanthranilate → 2-Aminophenol + CO2, carbon dioxide | chloroplast | - | ATws_4_CG10370 | -
rxn01931 | 3-Hydroxyanthranilate → 2-Aminophenol + CO2, carbon dioxide | chloroplast | - | ATws_4_CG10480 | -
rxn01931 | 3-Hydroxyanthranilate → 2-Aminophenol + CO2, carbon dioxide | chloroplast | - | ATws_4_CG10550 | -
rxn01931 | 3-Hydroxyanthranilate → 2-Aminophenol + CO2, carbon dioxide | chloroplast | - | ATws_4_CG10670 | -
acetyl-CoA:aralkylamine N-acetyltransferase | [FA0705] CoA 2:0 [Acetyl coenzyme A] + Serotonin → N-Acetylserotonin + CoA | chloroplast | - | ATws_4_1G38740 | -
serotonin O-methyltransferase | 5-Methyltetrahydrofolate + Serotonin → 2 H+, proton + 5,6,7,8-Tetrahydrofolate + 5-Methoxytryptamine | chloroplast | - | ATws_4_1G58260 | -
2-oxoadipate dehydrogenase complex | 3 H+, proton + 2-Oxoadipate + CoA + NAD+ → NADH + Glutaryl-CoA + CO2, carbon dioxide | chloroplast | - | ATws_4_1G21900 | -
2-oxoadipate dehydrogenase complex | 3 H+, proton + 2-Oxoadipate + CoA + NAD+ → NADH + Glutaryl-CoA + CO2, carbon dioxide | chloroplast | - | ATws_4_1G25140 | -
2-oxoadipate dehydrogenase complex | 3 H+, proton + 2-Oxoadipate + CoA + NAD+ → NADH + Glutaryl-CoA + CO2, carbon dioxide | chloroplast | - | ATws_4_1G42450 | -
2-oxoadipate dehydrogenase complex | 3 H+, proton + 2-Oxoadipate + CoA + NAD+ → NADH + Glutaryl-CoA + CO2, carbon dioxide | chloroplast | - | ATws_4_1G53010 | -
2-oxoadipate dehydrogenase complex | 3 H+, proton + 2-Oxoadipate + CoA + NAD+ → NADH + Glutaryl-CoA + CO2, carbon dioxide | chloroplast | - | ATws_4_1G71970 | -
2-oxoadipate dehydrogenase complex | 3 H+, proton + 2-Oxoadipate + CoA + NAD+ → NADH + Glutaryl-CoA + CO2, carbon dioxide | chloroplast | - | ATws_4_3G20840 | -
2-oxoadipate dehydrogenase complex | 3 H+, proton + 2-Oxoadipate + CoA + NAD+ → NADH + Glutaryl-CoA + CO2, carbon dioxide | chloroplast | - | ATws_4_3G35450 | -
2-oxoadipate dehydrogenase complex | 3 H+, proton + 2-Oxoadipate + CoA + NAD+ → NADH + Glutaryl-CoA + CO2, carbon dioxide | chloroplast | - | ATws_4_3G51840 | -
indole-3-acetamide amidohydrolase | H2O, water + H+, proton + (Indol-3-yl)acetamide → Indole-3-acetate + Ammonia | chloroplast | - | - | -
serotonin O-methyltransferase | 5-Methyltetrahydrofolate + Serotonin → 2 H+, proton + 5,6,7,8-Tetrahydrofolate + 5-Methoxytryptamine | chloroplast | - | ATws_4_3G58260 | -
serotonin O-methyltransferase | 5-Methyltetrahydrofolate + Serotonin → 2 H+, proton + 5,6,7,8-Tetrahydrofolate + 5-Methoxytryptamine | chloroplast | - | ATws_4_5G28360 | -
5-hydroxyindoleacetaldehyde:oxygen oxidoreductase | H2O, water + O2, oxygen + 5-Hydroxyindoleacetaldehyde → Hydrogen peroxide + 5-Hydroxyindoleacetate | chloroplast | - | - | -